One subsystem of AGORA2 Helicobacter pylori OK113, a genome-scale metabolic model of Helicobacter pylori OK113, version 2.01: 10 reactions and 1 gene.
Reactions are grouped by the subsystem they have in other AGORA2 strains.

reaction | equation | compartment | EC | gene rule | PMID
Cobinamide adenyltransferase | ATP + Cobinamide + proton <=> Adenosyl cobinamide + triphosphate(5-) | cytoplasm | 2.5.1.17 | - | -
Adenosyl cobinamide kinase | Adenosyl cobinamide + ATP => Adenosyl cobinamide phosphate + ADP + proton | cytoplasm | 2.7.1.156 | - | -
Adenosyl cobinamide phosphate guanyltransferase | Adenosyl cobinamide phosphate + GTP + proton => Adenosine-GDP-cobinamide + Diphosphate | cytoplasm | 2.7.1.156 | - | -
Adenosylcobalamin 5-phosphate synthase | Adenosine-GDP-cobinamide + N1-(alpha-D-ribosyl)-5,6-dimethylbenzimidazole => Adenosylcobalamin + GMP + proton | cytoplasm | 3.1.3.73 | - | -
Oxygen Independent coproporphyrinogen-III oxidase | 2 S-Adenosyl-L-methionine + Coproporphyrinogen III => 2 Carbon dioxide + 2 5-Deoxyadenosine + 2 L-methionine + Protoporphyrinogen IX | cytoplasm | 1.3.99.22 | HPOK113_RS03485 | -
protoporphyrinogen oxidase (anaerobic) | 3 Fumarate + Protoporphyrinogen IX => Protoporphyrin + 3 Succinate | cytoplasm | 1.3.3.4 | - | -
alpha-ribazole 5-phosphate phosphatase | N1-(5-Phospho-alpha-D-ribosyl)-5,6-dimethylbenzimidazole + Water => hydrogenphosphate + N1-(alpha-D-ribosyl)-5,6-dimethylbenzimidazole | cytoplasm | 3.1.3.- | - | -
uroporphyrinogen methyltransferase | 2 S-Adenosyl-L-methionine + Uroporphyrinogen III => 2 S-Adenosyl-L-homocysteine + dihydrosirohydrochlorin + proton | cytoplasm | 2.1.1.107 | - | -
sirohydrochlorin dehydrogenase (NAD) | dihydrosirohydrochlorin + Nicotinamide adenine dinucleotide => proton + Nicotinamide adenine dinucleotide - reduced + sirohydrochlorin | cytoplasm | 1.3.1.76, 2.1.1.107 | - | -
sirohydrochlorin ferrochelatase | Fe2+ + sirohydrochlorin => 3 proton + Siroheme | cytoplasm | 2.1.1.107, 1.3.1.76, 4.99.1.4 | - | -

Subsystem: Vitamin B12 metabolism